One subsystem of 763034.3 (emmamglass/ProbioticsAndWomensHealth), a genome-scale metabolic model of Bacteroides fluxus YIT 12057: 13 reactions and 14 genes.
The model file names no subsystems; reactions are grouped by the subsystem or pathway that their identifiers have in BiGG, VMH, KEGG or MetaCyc, so a group may be only a fragment of its pathway.
The model names genes by KEGG entries, such as sda:GGS_0373. These are probably homologs, not this organism's own genes.

1. N-Succinyl-LL-2,6-diaminoheptanedioate amidohydrolase, EC 3.5.1.18
   N-Succinyl-L-2,6-diaminopimelate + H2O <-> LL-2,6-Diaminopimelate + Succinate  (cytosol)
   Genes: sda:GGS_0373 or pws:A7983_01480

2. Ll-Dap Aminotransferase, EC 2.6.1.83
   2-Oxoglutarate + LL-2,6-Diaminopimelate -> H2O + L-Glutamate + H+ + tetrahydrodipicolinate  (cytosol)
   Genes: bzg:C4H11_13175

3. N-Succinyl-L-2,6-Diaminoheptanedioate:2-Oxoglutarate Amino-Transferase, EC 2.6.1.17
   N-Succinyl-L-2,6-diaminopimelate + 2-Oxoglutarate <-> N-Succinyl-L-2-amino-6-oxopimelate + L-Glutamate  (cytosol)
   Genes: bun:Bun01g_03030

4. Succinyl-Coa:2,3,4,5-Tetrahydropyridine-2,6-Dicarboxylate N-Succinyltransferase, EC 2.3.1.117
   H2O + Succinyl-CoA + tetrahydrodipicolinate <-> N-Succinyl-L-2-amino-6-oxopimelate + CoA  (cytosol)

5. Acetyl-CoA:L-2,3,4,5-tetrahydrodipicolinate N2-acetyltransferase, EC 2.3.1.89
   tetrahydrodipicolinate + H2O + Acetyl-CoA <-> L-2-Acetamido-6-oxopimelate + CoA  (cytosol)
   Genes: vte:BHY08_09505 or erm:EYR00_10605

6. (S)-2,3,4,5-tetrahydropyridine-2,6-dicarboxylate:NAD(P)+ oxidoreductase, EC 1.3.1.26
   NAD + tetrahydrodipicolinate <-> Dihydrodipicolinate + NADH + H+  (cytosol)
   Genes: bun:Bun01g_09380

7. (S)-2,3,4,5-tetrahydropyridine-2,6-dicarboxylate:NAD(P)+ oxidoreductase, EC 1.3.1.26
   NADP + tetrahydrodipicolinate <-> NADPH + H+ + Dihydrodipicolinate  (cytosol)
   Genes: bun:Bun01g_09380

8. LL-2,6-Diaminoheptanedioate 2-epimerase, EC 5.1.1.7
   LL-2,6-Diaminopimelate <-> meso-2,6-Diaminopimelate  (cytosol)

9. DAP-decarboxylase, EC 4.1.1.20
   meso-2,6-Diaminopimelate + H+ -> L-Lysine + CO2  (cytosol)
   Genes: bhl:Bache_1879

10. N6-(L-1,3-Dicarboxypropyl)-L-Lysine:Nad+ Oxidoreductase (L-Lysine-Forming), EC 1.5.1.7
   Saccharopine + H2O + NAD <-> NADH + 2-Oxoglutarate + L-Lysine + H+  (cytosol)
   Genes: bun:Bun01g_33610

11. Udp-N-Acetylmuramoyl-L-Alanyl-D-Glutamate:(L)-Meso-2,6-Diaminoheptanedioate Gamma-Ligase (Adp-Forming), EC 6.3.2.13
   ATP + meso-2,6-Diaminopimelate + UDP-N-acetylmuramoyl-L-alanyl-D-glutamate -> UDP-N-acetylmuramoyl-L-alanyl-D-gamma-glutamyl-meso-2-6-diaminopimelate + ADP + Phosphate + H+  (cytosol)
   Genes: bhl:Bache_0479

12. UDP-N-acetylmuramoyl-L-alanyl-D-glutamyl-meso-2,6-diaminopimeloyl-D-alanyl-D-alanine synthetase, EC 6.3.2.10, 6.3.2.15
   Ala-Ala + UDP-N-acetylmuramoyl-L-alanyl-D-gamma-glutamyl-meso-2-6-diaminopimelate + ATP <-> UDP-N-acetylmuramoyl-L-alanyl-D-glutamyl-6-carboxy-L-lysyl-D-alanyl- D-alanine + ADP + Phosphate + H+  (cytosol)
   Genes: kim:G3T16_04170 or hmo:HM1_1592 or bhf:C3V43_11010

13. meso-2,6-diaminoheptanedioate:NADP+ oxidoreductase (deaminating), EC 1.4.1.16
   H2O + NADP + meso-2,6-Diaminopimelate <-> L-2-Amino-6-oxopimelate + NADPH + NH3 + H+  (cytosol)
   Genes: bun:Bun01g_37060

Genes: kim:G3T16_04170, hmo:HM1_1592, bhf:C3V43_11010, vte:BHY08_09505, erm:EYR00_10605, bun:Bun01g_03030, bhl:Bache_1879, sda:GGS_0373, pws:A7983_01480, bzg:C4H11_13175, bun:Bun01g_33610, bhl:Bache_0479, bun:Bun01g_09380, bun:Bun01g_37060

Subsystem: Lysine biosynthesis